bile acid 7beta-dehydroxylation in an organism or community that the file does not name
Subsystem of Borkfalkia_sp904373255_corn_gapFilled_adapted (ParkinsonLab/Chicken_microbiome), a genome-scale metabolic model of an organism or community that the file does not name. It holds 6 reactions and 2 genes.

1. 3alpha-Hydroxy-5beta-cholanate:NAD+ oxidoreductase, EC 1.1.1.52
   NAD + Lithocholate <-> H+ + NADH + 3-Oxo-5beta-cholanate  (cytosol)
   Genes: k141_255_20010_18499

2. 3,7,12-trioxo-5beta-cholanate dehydrogenase, EC 1.1.1.52
   NAD + Cholate <-> H+ + NADH + (5beta,7alpha,12alpha)-7,12-dihydroxy-3-oxocholan-24-oate  (cytosol)
   Genes: k141_255_20010_18499

3. rxn43871_c0, EC 1.3.1.114
   H+ + NADH + 12-alpha-hydroxy-3 oxochol-4-enoate -> NAD + (5beta,12alpha)-12-hydroxy-3-oxocholan-24-oate  (cytosol)
   Genes: k141_255_21148_20048

4. 3alpha-hydroxycholanate dehydrogenase (NAD+) utilizing DCA, EC 1.1.1.52
   NAD + Deoxycholate <-> H+ + NADH + (5beta,12alpha)-12-hydroxy-3-oxocholan-24-oate  (cytosol)
   Genes: k141_255_20010_18499

5. 3-alpha hydroxysteroid dehydrogenase, NAD+ dependent, EC 1.1.1.52
   NAD [cytosol] + Cholate [extracellular space] <-> H+ [cytosol] + NADH [cytosol] + (5beta,7alpha,12alpha)-7,12-dihydroxy-3-oxocholan-24-oate [extracellular space]
   Genes: k141_255_20010_18499

6. 3-dehydro-bile acid Δ4,6-reductase, EC 1.3.1.114
   H+ + NADH + 3-oxochol-4-en-24-oate-c0 -> NAD + 3-Oxo-5beta-cholanate  (cytosol)
   Genes: k141_255_21148_20048

Genes: k141_255_20010_18499, k141_255_21148_20048